Transport in Lactobacillus amylovorus GRL1118
Subsystem of Lactobacillus amylovorus GRL1118 (Tjmoutinho/Lactobacillus), a genome-scale metabolic model of Lactobacillus amylovorus GRL1118. It holds 90 reactions and 65 genes.
The model file names no subsystems; reactions are grouped by the subsystem or pathway that their identifiers have in BiGG, VMH, KEGG or MetaCyc, so a group may be only a fragment of its pathway.

1. L-methionine R-oxide transport via ABC system
   H2O [cytosol] + ATP [cytosol] + L-methionine R-oxide [extracellular] => ADP [cytosol] + Phosphate [cytosol] + H+ [cytosol] + L-methionine R-oxide [cytosol]
   Genes: 695562_._4_._peg_._892 and 695562_._4_._peg_._894

2. Lead (Pb+2) ABC transporter
   H2O [cytosol] + ATP [cytosol] + Pb [cytosol] => ADP [cytosol] + Phosphate [cytosol] + H+ [cytosol] + Pb [extracellular]
   Genes: 695562_._4_._peg_._1234 or 695562_._4_._peg_._1902 or 695562_._4_._peg_._1982

3. glycine transport in/out via proton symport, EC 2.A.3.1.-
   Glycine [extracellular] + H+ [extracellular] <=> Glycine [cytosol] + H+ [cytosol]
   Genes: 695562_._4_._peg_._1850 or 695562_._4_._peg_._445

4. oligopeptide-transporting ATPase, EC 3.6.3.23, 3.A.1.5.-
   H2O [cytosol] + ATP [cytosol] + L-alanylglycine [extracellular] => ADP [cytosol] + Phosphate [cytosol] + H+ [cytosol] + L-alanylglycine [cytosol]
   Genes: (695562_._4_._peg_._1333 or 695562_._4_._peg_._206) or (695562_._4_._peg_._1331 or 695562_._4_._peg_._204) or (695562_._4_._peg_._1334 or 695562_._4_._peg_._205) or (695562_._4_._peg_._1236 or 695562_._4_._peg_._1237 or 695562_._4_._peg_._1329 or 695562_._4_._peg_._1330 or 695562_._4_._peg_._1654 or 695562_._4_._peg_._1897 or 695562_._4_._peg_._200 or 695562_._4_._peg_._201 or 695562_._4_._peg_._519)

5. Dipeptide transport via ABC system (ala-thr), EC 3.A.1.5.-
   H2O [cytosol] + ATP [cytosol] + ala-L-Thr-L [extracellular] => ADP [cytosol] + Phosphate [cytosol] + H+ [cytosol] + ala-L-Thr-L [cytosol]
   Genes: (695562_._4_._peg_._1333 or 695562_._4_._peg_._206) or (695562_._4_._peg_._1331 or 695562_._4_._peg_._204) or (695562_._4_._peg_._1334 or 695562_._4_._peg_._205) or (695562_._4_._peg_._1236 or 695562_._4_._peg_._1237 or 695562_._4_._peg_._1329 or 695562_._4_._peg_._1330 or 695562_._4_._peg_._1654 or 695562_._4_._peg_._1897 or 695562_._4_._peg_._200 or 695562_._4_._peg_._201 or 695562_._4_._peg_._519)

6. Dipeptide transport via ABC system (ala-glu), EC 3.A.1.5.-
   H2O [cytosol] + ATP [cytosol] + ala-L-glu-L [extracellular] => ADP [cytosol] + Phosphate [cytosol] + H+ [cytosol] + ala-L-glu-L [cytosol]
   Genes: (695562_._4_._peg_._1333 or 695562_._4_._peg_._206) or (695562_._4_._peg_._1331 or 695562_._4_._peg_._204) or (695562_._4_._peg_._1334 or 695562_._4_._peg_._205) or (695562_._4_._peg_._1236 or 695562_._4_._peg_._1237 or 695562_._4_._peg_._1329 or 695562_._4_._peg_._1330 or 695562_._4_._peg_._1654 or 695562_._4_._peg_._1897 or 695562_._4_._peg_._200 or 695562_._4_._peg_._201 or 695562_._4_._peg_._519)

7. salicin transport via PEP:Pyr PTS
   Phosphoenolpyruvate [cytosol] + Salicin [extracellular] <=> Pyruvate [cytosol] + Salicin-6P [cytosol]
   Genes: (695562_._4_._peg_._708 or 695562_._4_._peg_._709 or 695562_._4_._peg_._710 or 695562_._4_._peg_._711) and (695562_._4_._peg_._708 or 695562_._4_._peg_._709 or 695562_._4_._peg_._710 or 695562_._4_._peg_._711) and (695562_._4_._peg_._708 or 695562_._4_._peg_._709 or 695562_._4_._peg_._710 or 695562_._4_._peg_._711) and 695562_._4_._peg_._627

8. D-glucosamine transport via PEP:Pyr PTS
   Phosphoenolpyruvate [cytosol] + GLUM [extracellular] <=> Pyruvate [cytosol] + D-Glucosamine phosphate [cytosol]
   Genes: 695562_._4_._peg_._627

9. D-fructose transport via PEP:Pyr PTS
   Phosphoenolpyruvate [cytosol] + D-Fructose [extracellular] <=> Pyruvate [cytosol] + D-fructose-1-phosphate [cytosol]
   Genes: 695562_._4_._peg_._1756 and 695562_._4_._peg_._1756 and 695562_._4_._peg_._1756 and 695562_._4_._peg_._627

10. mannitol transport via PEP:Pyr PTS
   Phosphoenolpyruvate [cytosol] + D-Mannitol [extracellular] <=> Pyruvate [cytosol] + D-mannitol-1-phosphate [cytosol]
   Genes: 695562_._4_._peg_._627

11. maltose transport via PEP:Pyr PTS
   Phosphoenolpyruvate [cytosol] + Maltose [extracellular] <=> Pyruvate [cytosol] + maltose-6-phosphate [cytosol]
   Genes: 695562_._4_._peg_._627

12. sucrose transport via PEP:Pyr PTS
   Phosphoenolpyruvate [cytosol] + Sucrose [extracellular] <=> Pyruvate [cytosol] + 6-Phosphosucrose [cytosol]
   Genes: 695562_._4_._peg_._386 and 695562_._4_._peg_._386 and 695562_._4_._peg_._627

13. Galactitol transport via PEP:Pyr PTS
   Phosphoenolpyruvate [cytosol] + Dulcose [extracellular] <=> Pyruvate [cytosol] + Galactitol 1-phosphate [cytosol]
   Genes: 695562_._4_._peg_._627

14. N-Acetyl-D-glucosamine transport via PEP:Pyr PTS
   Phosphoenolpyruvate [cytosol] + N-Acetyl-D-glucosamine [extracellular] <=> Pyruvate [cytosol] + N-Acetyl-D-glucosamine 6-phosphate [cytosol]
   Genes: 695562_._4_._peg_._627

15. arbutin transport via PEP:Pyr PTS
   Phosphoenolpyruvate [cytosol] + Ursin [extracellular] <=> Pyruvate [cytosol] + Arbutin-6P [cytosol]
   Genes: (695562_._4_._peg_._708 or 695562_._4_._peg_._709 or 695562_._4_._peg_._710 or 695562_._4_._peg_._711) and (695562_._4_._peg_._708 or 695562_._4_._peg_._709 or 695562_._4_._peg_._710 or 695562_._4_._peg_._711) and (695562_._4_._peg_._708 or 695562_._4_._peg_._709 or 695562_._4_._peg_._710 or 695562_._4_._peg_._711) and 695562_._4_._peg_._627

16. D-sorbitol transport via PEP:Pyr PTS
   Phosphoenolpyruvate [cytosol] + Sorbitol [extracellular] <=> Pyruvate [cytosol] + Sorbitol 6-phosphate [cytosol]
   Genes: 695562_._4_._peg_._627

17. D-mannose transport via PEP:Pyr PTS
   Phosphoenolpyruvate [cytosol] + D-Mannose [extracellular] <=> Pyruvate [cytosol] + D-mannose-6-phosphate [cytosol]
   Genes: 695562_._4_._peg_._441 or ((695562_._4_._peg_._440 or 695562_._4_._peg_._553) and 695562_._4_._peg_._439 and 695562_._4_._peg_._439 and 695562_._4_._peg_._627)

18. D-glucose transport via PEP:Pyr PTS
   D-Glucose [extracellular] + Phosphoenolpyruvate [cytosol] <=> Pyruvate [cytosol] + D-glucose-6-phosphate [cytosol]
   Genes: 695562_._4_._peg_._627

19. trehalose transport via PEP:Pyr PTS
   Phosphoenolpyruvate [cytosol] + TRHL [extracellular] <=> Pyruvate [cytosol] + Trehalose 6-phosphate [cytosol]
   Genes: 695562_._4_._peg_._627

20. cellobiose transport via PEP:Pyr PTS
   Phosphoenolpyruvate [cytosol] + CELB [extracellular] <=> Pyruvate [cytosol] + cellobiose 6-phoshate [cytosol]
   Genes: (695562_._4_._peg_._230 or 695562_._4_._peg_._492 or 695562_._4_._peg_._493 or 695562_._4_._peg_._494 or 695562_._4_._peg_._604 or 695562_._4_._peg_._868 or 695562_._4_._peg_._878 or 695562_._4_._peg_._978) or 695562_._4_._peg_._865

21. Cadmium-translocating P-type ATPase, EC 3.6.3.3, 3.6.3.46, 3.A.3.-.-
   H2O [cytosol] + ATP [cytosol] + Cd2+ [cytosol] => ADP [cytosol] + Phosphate [cytosol] + H+ [cytosol] + Cd2+ [extracellular]
   Genes: 695562_._4_._peg_._1234 or 695562_._4_._peg_._1902 or 695562_._4_._peg_._1982

22. ATP phosphohydrolase (glycerol-3-phosphate-importing), EC 3.6.3.20, 7.6.2.j
   H2O [cytosol] + ATP [cytosol] + Glycerol-3-phosphate [extracellular] => ADP [cytosol] + Phosphate [cytosol] + H+ [cytosol] + Glycerol-3-phosphate [cytosol]
   Genes: 695562_._4_._peg_._1634 or 695562_._4_._peg_._1632

23. H2Ot5
   H2O [cytosol] => H2O [extracellular]

24. oligopeptide-transporting ATPase, EC 3.6.3.23, 3.A.1.5.-
   H2O [cytosol] + ATP [cytosol] + Cys-Gly [extracellular] => ADP [cytosol] + Phosphate [cytosol] + H+ [cytosol] + Cys-Gly [cytosol]
   Genes: (695562_._4_._peg_._1333 or 695562_._4_._peg_._206) or (695562_._4_._peg_._1331 or 695562_._4_._peg_._204) or (695562_._4_._peg_._1334 or 695562_._4_._peg_._205) or (695562_._4_._peg_._1236 or 695562_._4_._peg_._1237 or 695562_._4_._peg_._1329 or 695562_._4_._peg_._1330 or 695562_._4_._peg_._1654 or 695562_._4_._peg_._1897 or 695562_._4_._peg_._200 or 695562_._4_._peg_._201 or 695562_._4_._peg_._519)

25. arginine/ornithine antiporter
   L-Arginine [extracellular] + Ornithine [cytosol] <=> L-Arginine [cytosol] + Ornithine [extracellular]
   Genes: 695562_._4_._peg_._1053

26. oligopeptide-transporting ATPase, EC 3.6.3.23, 3.A.1.5.-
   H2O [cytosol] + ATP [cytosol] + Gly-Met [extracellular] => ADP [cytosol] + Phosphate [cytosol] + H+ [cytosol] + Gly-Met [cytosol]
   Genes: (695562_._4_._peg_._1333 or 695562_._4_._peg_._206) or (695562_._4_._peg_._1331 or 695562_._4_._peg_._204) or (695562_._4_._peg_._1334 or 695562_._4_._peg_._205) or (695562_._4_._peg_._1236 or 695562_._4_._peg_._1237 or 695562_._4_._peg_._1329 or 695562_._4_._peg_._1330 or 695562_._4_._peg_._1654 or 695562_._4_._peg_._1897 or 695562_._4_._peg_._200 or 695562_._4_._peg_._201 or 695562_._4_._peg_._519)

27. phosphate-transporting ATPase, EC 3.6.3.27, 3.A.1.7.-, 7.3.2.1
   H2O [cytosol] + ATP [cytosol] + Phosphate [extracellular] <=> ADP [cytosol] + 2 Phosphate [cytosol] + H+ [cytosol]
   Genes: (695562_._4_._peg_._353 or 695562_._4_._peg_._354) and 695562_._4_._peg_._350 and 695562_._4_._peg_._351 and 695562_._4_._peg_._352

28. nonpolar-amino-acid-transporting ATPase, EC 3.6.3.22
   H2O [cytosol] + ATP [cytosol] + L-Methionine [extracellular] => ADP [cytosol] + Phosphate [cytosol] + L-Methionine [cytosol] + H+ [cytosol]
   Genes: 695562_._4_._peg_._892 and 695562_._4_._peg_._894

29. zinc transport via ABC system, EC 3.A.1.15.-, 7.2.2.s
   H2O [cytosol] + ATP [cytosol] + Zn2+ [extracellular] => ADP [cytosol] + Phosphate [cytosol] + Zn2+ [cytosol] + H+ [cytosol]
   Genes: 695562_._4_._peg_._1751

30. oligopeptide-transporting ATPase, EC 3.6.3.23, 3.A.1.5.-
   H2O [cytosol] + ATP [cytosol] + ala-L-asp-L [extracellular] => ADP [cytosol] + Phosphate [cytosol] + H+ [cytosol] + ala-L-asp-L [cytosol]
   Genes: (695562_._4_._peg_._1333 or 695562_._4_._peg_._206) or (695562_._4_._peg_._1331 or 695562_._4_._peg_._204) or (695562_._4_._peg_._1334 or 695562_._4_._peg_._205) or (695562_._4_._peg_._1236 or 695562_._4_._peg_._1237 or 695562_._4_._peg_._1329 or 695562_._4_._peg_._1330 or 695562_._4_._peg_._1654 or 695562_._4_._peg_._1897 or 695562_._4_._peg_._200 or 695562_._4_._peg_._201 or 695562_._4_._peg_._519)

31. Gly-Phe ABC transporters, EC 3.A.1.5.-
   H2O [cytosol] + ATP [cytosol] + Gly-Phe [extracellular] => ADP [cytosol] + Phosphate [cytosol] + H+ [cytosol] + Gly-Phe [cytosol]
   Genes: (695562_._4_._peg_._1333 or 695562_._4_._peg_._206) or (695562_._4_._peg_._1331 or 695562_._4_._peg_._204) or (695562_._4_._peg_._1334 or 695562_._4_._peg_._205) or (695562_._4_._peg_._1236 or 695562_._4_._peg_._1237 or 695562_._4_._peg_._1329 or 695562_._4_._peg_._1330 or 695562_._4_._peg_._1654 or 695562_._4_._peg_._1897 or 695562_._4_._peg_._200 or 695562_._4_._peg_._201 or 695562_._4_._peg_._519)

32. D-serine transport via proton symport, EC 2.A.3.1.-
   H+ [extracellular] + D-Serine [extracellular] <=> H+ [cytosol] + D-Serine [cytosol]
   Genes: 695562_._4_._peg_._1850 or 695562_._4_._peg_._445

33. SERt2, EC 2.A.42.-.-
   L-Serine [extracellular] + H+ [extracellular] <=> L-Serine [cytosol] + H+ [cytosol]
   Genes: 695562_._4_._peg_._1850 or 695562_._4_._peg_._445

34. D-methionine transport via ABC system, EC 7.4.2.j
   H2O [cytosol] + ATP [cytosol] + D-Methionine [extracellular] => ADP [cytosol] + Phosphate [cytosol] + H+ [cytosol] + D-Methionine [cytosol]
   Genes: 695562_._4_._peg_._892 and 695562_._4_._peg_._894

35. Gly-Cys ABC transporters, EC 3.A.1.5.-
   H2O [cytosol] + ATP [cytosol] + Gly-Cys [extracellular] => ADP [cytosol] + Phosphate [cytosol] + H+ [cytosol] + Gly-Cys [cytosol]
   Genes: (695562_._4_._peg_._1333 or 695562_._4_._peg_._206) or (695562_._4_._peg_._1331 or 695562_._4_._peg_._204) or (695562_._4_._peg_._1334 or 695562_._4_._peg_._205) or (695562_._4_._peg_._1236 or 695562_._4_._peg_._1237 or 695562_._4_._peg_._1329 or 695562_._4_._peg_._1330 or 695562_._4_._peg_._1654 or 695562_._4_._peg_._1897 or 695562_._4_._peg_._200 or 695562_._4_._peg_._201 or 695562_._4_._peg_._519)

36. Xanthine ion-coupled transport, EC 2.A.40.-.-
   H+ [extracellular] + XAN [extracellular] <=> H+ [cytosol] + XAN [cytosol]
   Genes: 695562_._4_._peg_._242

37. oligopeptide-transporting ATPase, EC 3.6.3.23, 3.A.1.5.-
   H2O [cytosol] + ATP [cytosol] + Gly-Gln [extracellular] => ADP [cytosol] + Phosphate [cytosol] + H+ [cytosol] + Gly-Gln [cytosol]
   Genes: (695562_._4_._peg_._1333 or 695562_._4_._peg_._206) or (695562_._4_._peg_._1331 or 695562_._4_._peg_._204) or (695562_._4_._peg_._1334 or 695562_._4_._peg_._205) or (695562_._4_._peg_._1236 or 695562_._4_._peg_._1237 or 695562_._4_._peg_._1329 or 695562_._4_._peg_._1330 or 695562_._4_._peg_._1654 or 695562_._4_._peg_._1897 or 695562_._4_._peg_._200 or 695562_._4_._peg_._201 or 695562_._4_._peg_._519)

38. riboflavin transport in via proton symport
   H+ [extracellular] + Riboflavin [extracellular] <=> H+ [cytosol] + Riboflavin [cytosol]
   Genes: 695562_._4_._peg_._956

39. ATP phosphohydrolase (disaccharide-importing), EC 3.6.3.18
   H2O [cytosol] + ATP [cytosol] + Amylotriose [extracellular] => ADP [cytosol] + Phosphate [cytosol] + H+ [cytosol] + Amylotriose [cytosol]
   Genes: 695562_._4_._peg_._1819

40. D-alanine transport via proton symport, EC 2.A.3.1.-
   H+ [extracellular] + D-Alanine [extracellular] <=> H+ [cytosol] + D-Alanine [cytosol]
   Genes: (695562_._4_._peg_._1850 or 695562_._4_._peg_._445) or (695562_._4_._peg_._1850 or 695562_._4_._peg_._445)

41. Maltose-ABC transport, EC 3.6.3.18, 3.6.3.19, 3.A.1.1.-
   H2O [cytosol] + ATP [cytosol] + Maltose [extracellular] => ADP [cytosol] + Phosphate [cytosol] + H+ [cytosol] + Maltose [cytosol]
   Genes: 695562_._4_._peg_._1819

42. Gly-Try ABC transporters, EC 3.A.1.5.-
   H2O [cytosol] + ATP [cytosol] + Gly-Tyr [extracellular] => ADP [cytosol] + Phosphate [cytosol] + H+ [cytosol] + Gly-Tyr [cytosol]
   Genes: (695562_._4_._peg_._1333 or 695562_._4_._peg_._206) or (695562_._4_._peg_._1331 or 695562_._4_._peg_._204) or (695562_._4_._peg_._1334 or 695562_._4_._peg_._205) or (695562_._4_._peg_._1236 or 695562_._4_._peg_._1237 or 695562_._4_._peg_._1329 or 695562_._4_._peg_._1330 or 695562_._4_._peg_._1654 or 695562_._4_._peg_._1897 or 695562_._4_._peg_._200 or 695562_._4_._peg_._201 or 695562_._4_._peg_._519)

43. ATP phosphohydrolase (ferric-ion-transporting), EC 3.6.3.30, 7.2.2.e
   H2O [cytosol] + ATP [cytosol] + fe3 [extracellular] => ADP [cytosol] + Phosphate [cytosol] + H+ [cytosol] + fe3 [cytosol]

44. Proton sodium antiport
   H+ [cytosol] + Na+ [extracellular] <=> H+ [extracellular] + Na+ [cytosol]
   Genes: 695562_._4_._peg_._1876 or 695562_._4_._peg_._1876

45. manganese transport in via proton symport, EC 2.A.55.-.-
   Mn2+ [extracellular] + H+ [extracellular] => Mn2+ [cytosol] + H+ [cytosol]
   Genes: 695562_._4_._peg_._1210 or 695562_._4_._peg_._1211

46. cobalt transport in/out via permease (no H+)
   Co2+ [cytosol] <=> Co2+ [extracellular]
   Genes: 695562_._4_._peg_._1629

47. L-methionine S-oxide transport via ABC system
   H2O [cytosol] + ATP [cytosol] + L-Methionine S-oxide [extracellular] => ADP [cytosol] + Phosphate [cytosol] + H+ [cytosol] + L-Methionine S-oxide [cytosol]
   Genes: 695562_._4_._peg_._892 and 695562_._4_._peg_._894

48. Mercury (Hg+2) ABC transporter
   H2O [cytosol] + ATP [cytosol] + Hg2+ [cytosol] => ADP [cytosol] + Phosphate [cytosol] + H+ [cytosol] + Hg2+ [extracellular]
   Genes: 695562_._4_._peg_._1234 or 695562_._4_._peg_._1902 or 695562_._4_._peg_._1982

49. oligopeptide-transporting ATPase, EC 3.6.3.23, 3.A.1.5.-
   H2O [cytosol] + ATP [cytosol] + Ala-Leu [extracellular] => ADP [cytosol] + Phosphate [cytosol] + H+ [cytosol] + Ala-Leu [cytosol]
   Genes: (695562_._4_._peg_._1333 or 695562_._4_._peg_._206) or (695562_._4_._peg_._1331 or 695562_._4_._peg_._204) or (695562_._4_._peg_._1334 or 695562_._4_._peg_._205) or (695562_._4_._peg_._1236 or 695562_._4_._peg_._1237 or 695562_._4_._peg_._1329 or 695562_._4_._peg_._1330 or 695562_._4_._peg_._1654 or 695562_._4_._peg_._1897 or 695562_._4_._peg_._200 or 695562_._4_._peg_._201 or 695562_._4_._peg_._519)

50. oligopeptide-transporting ATPase, EC 3.6.3.23
   H2O [cytosol] + ATP [cytosol] + gly-asp-L [extracellular] => ADP [cytosol] + Phosphate [cytosol] + H+ [cytosol] + gly-asp-L [cytosol]
   Genes: (695562_._4_._peg_._1333 or 695562_._4_._peg_._206) or (695562_._4_._peg_._1331 or 695562_._4_._peg_._204) or (695562_._4_._peg_._1334 or 695562_._4_._peg_._205) or (695562_._4_._peg_._1236 or 695562_._4_._peg_._1237 or 695562_._4_._peg_._1329 or 695562_._4_._peg_._1330 or 695562_._4_._peg_._1654 or 695562_._4_._peg_._1897 or 695562_._4_._peg_._200 or 695562_._4_._peg_._201 or 695562_._4_._peg_._519)

51. Hypoxanthine ion-coupled transport
   H+ [extracellular] + HYXN [extracellular] <=> H+ [cytosol] + HYXN [cytosol]
   Genes: 695562_._4_._peg_._1893 or 695562_._4_._peg_._1895

52. Dipeptide transport via ABC system (gly-pro-L), EC 3.A.1.5.-
   H2O [cytosol] + ATP [cytosol] + gly-pro-L [extracellular] => ADP [cytosol] + Phosphate [cytosol] + H+ [cytosol] + gly-pro-L [cytosol]
   Genes: (695562_._4_._peg_._1333 or 695562_._4_._peg_._206) or (695562_._4_._peg_._1331 or 695562_._4_._peg_._204) or (695562_._4_._peg_._1334 or 695562_._4_._peg_._205) or (695562_._4_._peg_._1236 or 695562_._4_._peg_._1237 or 695562_._4_._peg_._1329 or 695562_._4_._peg_._1330 or 695562_._4_._peg_._1654 or 695562_._4_._peg_._1897 or 695562_._4_._peg_._200 or 695562_._4_._peg_._201 or 695562_._4_._peg_._519)

53. maltohexaose transport via ABC system
   H2O [cytosol] + ATP [cytosol] + Maltohexaose [extracellular] => ADP [cytosol] + Phosphate [cytosol] + H+ [cytosol] + Maltohexaose [cytosol]
   Genes: 695562_._4_._peg_._1819

54. Gly-Leu ABC transporters, EC 3.A.1.5.-
   H2O [cytosol] + ATP [cytosol] + Gly-Leu [extracellular] => ADP [cytosol] + Phosphate [cytosol] + H+ [cytosol] + Gly-Leu [cytosol]
   Genes: (695562_._4_._peg_._1333 or 695562_._4_._peg_._206) or (695562_._4_._peg_._1331 or 695562_._4_._peg_._204) or (695562_._4_._peg_._1334 or 695562_._4_._peg_._205) or (695562_._4_._peg_._1236 or 695562_._4_._peg_._1237 or 695562_._4_._peg_._1329 or 695562_._4_._peg_._1330 or 695562_._4_._peg_._1654 or 695562_._4_._peg_._1897 or 695562_._4_._peg_._200 or 695562_._4_._peg_._201 or 695562_._4_._peg_._519)

55. O2 transport via diffusion
   O2 [extracellular] <=> O2 [cytosol]

56. Dipeptide transport via ABC system (gly-glu)
   H2O [cytosol] + ATP [cytosol] + gly-glu-L [extracellular] => ADP [cytosol] + Phosphate [cytosol] + H+ [cytosol] + gly-glu-L [cytosol]
   Genes: (695562_._4_._peg_._1333 or 695562_._4_._peg_._206) or (695562_._4_._peg_._1331 or 695562_._4_._peg_._204) or (695562_._4_._peg_._1334 or 695562_._4_._peg_._205) or (695562_._4_._peg_._1236 or 695562_._4_._peg_._1237 or 695562_._4_._peg_._1329 or 695562_._4_._peg_._1330 or 695562_._4_._peg_._1654 or 695562_._4_._peg_._1897 or 695562_._4_._peg_._200 or 695562_._4_._peg_._201 or 695562_._4_._peg_._519)

57. oligopeptide-transporting ATPase, EC 3.6.3.23, 3.A.1.5.-
   H2O [cytosol] + ATP [cytosol] + Ala-Gln [extracellular] => ADP [cytosol] + Phosphate [cytosol] + H+ [cytosol] + Ala-Gln [cytosol]
   Genes: (695562_._4_._peg_._1333 or 695562_._4_._peg_._206) or (695562_._4_._peg_._1331 or 695562_._4_._peg_._204) or (695562_._4_._peg_._1334 or 695562_._4_._peg_._205) or (695562_._4_._peg_._1236 or 695562_._4_._peg_._1237 or 695562_._4_._peg_._1329 or 695562_._4_._peg_._1330 or 695562_._4_._peg_._1654 or 695562_._4_._peg_._1897 or 695562_._4_._peg_._200 or 695562_._4_._peg_._201 or 695562_._4_._peg_._519)

58. Uracil permease, EC 2.A.40.-.-
   H+ [extracellular] + Uracil [extracellular] <=> H+ [cytosol] + Uracil [cytosol]
   Genes: 695562_._4_._peg_._558

59. ATP phosphohydrolase (polar-amino-acid-importing), EC 3.6.3.21, 7.4.2.1
   H2O [cytosol] + ATP [cytosol] + L-Glutamine [extracellular] => ADP [cytosol] + Phosphate [cytosol] + L-Glutamine [cytosol] + H+ [cytosol]
   Genes: 695562_._4_._peg_._574

60. Dipeptide transport via ABC system (met-ala), EC 3.A.1.5.-
   H2O [cytosol] + ATP [cytosol] + met-L-ala-L [extracellular] => ADP [cytosol] + Phosphate [cytosol] + H+ [cytosol] + met-L-ala-L [cytosol]
   Genes: (695562_._4_._peg_._1333 or 695562_._4_._peg_._206) or (695562_._4_._peg_._1331 or 695562_._4_._peg_._204) or (695562_._4_._peg_._1334 or 695562_._4_._peg_._205) or (695562_._4_._peg_._1236 or 695562_._4_._peg_._1237 or 695562_._4_._peg_._1329 or 695562_._4_._peg_._1330 or 695562_._4_._peg_._1654 or 695562_._4_._peg_._1897 or 695562_._4_._peg_._200 or 695562_._4_._peg_._201 or 695562_._4_._peg_._519)

61. Dipeptide transport via ABC system (gly-asn), EC 3.A.1.5.-
   H2O [cytosol] + ATP [cytosol] + gly-asn-L [extracellular] => ADP [cytosol] + Phosphate [cytosol] + H+ [cytosol] + gly-asn-L [cytosol]
   Genes: (695562_._4_._peg_._1333 or 695562_._4_._peg_._206) or (695562_._4_._peg_._1331 or 695562_._4_._peg_._204) or (695562_._4_._peg_._1334 or 695562_._4_._peg_._205) or (695562_._4_._peg_._1236 or 695562_._4_._peg_._1237 or 695562_._4_._peg_._1329 or 695562_._4_._peg_._1330 or 695562_._4_._peg_._1654 or 695562_._4_._peg_._1897 or 695562_._4_._peg_._200 or 695562_._4_._peg_._201 or 695562_._4_._peg_._519)

62. Potassium uptake, EC 1.A.1.-.-
   K+ [extracellular] <=> K+ [cytosol]
   Genes: 695562_._4_._peg_._418

63. oligopeptide-transporting ATPase, EC 3.6.3.23, 3.A.1.5.-
   H2O [cytosol] + ATP [cytosol] + Ala-His [extracellular] => ADP [cytosol] + Phosphate [cytosol] + H+ [cytosol] + Ala-His [cytosol]
   Genes: (695562_._4_._peg_._1333 or 695562_._4_._peg_._206) or (695562_._4_._peg_._1331 or 695562_._4_._peg_._204) or (695562_._4_._peg_._1334 or 695562_._4_._peg_._205) or (695562_._4_._peg_._1236 or 695562_._4_._peg_._1237 or 695562_._4_._peg_._1329 or 695562_._4_._peg_._1330 or 695562_._4_._peg_._1654 or 695562_._4_._peg_._1897 or 695562_._4_._peg_._200 or 695562_._4_._peg_._201 or 695562_._4_._peg_._519)

64. thiamine transport via ABC system, EC 7.6.2.p
   H2O [cytosol] + ATP [cytosol] + Thiamin [extracellular] => ADP [cytosol] + Phosphate [cytosol] + H+ [cytosol] + Thiamin [cytosol]
   Genes: 695562_._4_._peg_._101 and 695562_._4_._peg_._102

65. CO2 transporter via diffusion
   CO2 [extracellular] <=> CO2 [cytosol]

66. Cobinamide transport via ABC system, EC 7.6.2.g
   H2O [cytosol] + ATP [cytosol] + Cobinamide [extracellular] => ADP [cytosol] + Phosphate [cytosol] + H+ [cytosol] + Cobinamide [cytosol]

67. ADNt2r
   H+ [extracellular] + Adenosine [extracellular] => H+ [cytosol] + Adenosine [cytosol]

68. L-tryptophan transport in via proton symport, EC 2.A.3.1.-
   L-Tryptophan [extracellular] + H+ [extracellular] => L-Tryptophan [cytosol] + H+ [cytosol]

69. ATP phosphohydrolase (polar-amino-acid-importing), EC 3.6.3.21
   H2O [cytosol] + ATP [cytosol] + L-Lysine [extracellular] => ADP [cytosol] + Phosphate [cytosol] + L-Lysine [cytosol] + H+ [cytosol]

70. spermidine transport via ABC system, EC 3.6.3.31
   H2O [cytosol] + ATP [cytosol] + Spermidine [extracellular] => ADP [cytosol] + Phosphate [cytosol] + H+ [cytosol] + Spermidine [cytosol]

71. Guanosine ion-coupled transport
   H+ [extracellular] + Guanosine [extracellular] => H+ [cytosol] + Guanosine [cytosol]

72. chlorideion transport out via diffusion
   Cl- [extracellular] => Cl- [cytosol]

73. CoA transporter
   CoA [extracellular] => CoA [cytosol]

74. Menaquinone transport
   Menaquinone 7 [extracellular] => Menaquinone 7 [cytosol]

75. nonpolar-amino-acid-transporting ATPase, EC 3.6.3.22
   H2O [cytosol] + ATP [cytosol] + L-Valine [extracellular] => ADP [cytosol] + Phosphate [cytosol] + H+ [cytosol] + L-Valine [cytosol]

76. ATP phosphohydrolase (polar-amino-acid-importing), EC 3.6.3.21, 3.A.1.3.-
   H2O [cytosol] + ATP [cytosol] + L-Arginine [extracellular] => ADP [cytosol] + Phosphate [cytosol] + L-Arginine [cytosol] + H+ [cytosol]

77. M-diaminopimelic acid ABC transport, EC 7.4.2.-
   H2O [cytosol] + ATP [cytosol] + meso-2,6-Diaminopimelate [extracellular] => ADP [cytosol] + Phosphate [cytosol] + H+ [cytosol] + meso-2,6-Diaminopimelate [cytosol]

78. NADP transporter
   NADP [extracellular] => NADP [cytosol]

79. NADH dehydrogenase (demethylmenaquinone-8 & 2.8 protons), EC 1.6.5.3
   NAD [cytosol] + 2.8 H+ [extracellular] + 2-Demethylmenaquinol 8 [cytosol] => NADH [cytosol] + 3.8 H+ [cytosol] + 2-Demethylmenaquinone 8 [cytosol]

80. calcium transport in/out via proton antiporter, EC 2.A.19.-.-
   Ca2+ [extracellular] + H+ [cytosol] => Ca2+ [cytosol] + H+ [extracellular]

81. nonpolar-amino-acid-transporting ATPase, EC 3.6.3.22
   H2O [cytosol] + ATP [cytosol] + L-Isoleucine [extracellular] => ADP [cytosol] + Phosphate [cytosol] + H+ [cytosol] + L-Isoleucine [cytosol]

82. Octadecanoate transport via proton symport
   H+ [extracellular] + ocdca [extracellular] => H+ [cytosol] + ocdca [cytosol]

83. sulfate transport in via proton symport, EC 2.A.53.-.-
   Sulfate [extracellular] + H+ [extracellular] => Sulfate [cytosol] + H+ [cytosol]

84. putrescine transport via ABC system, EC 3.6.3.31
   H2O [cytosol] + ATP [cytosol] + Putrescine [extracellular] => ADP [cytosol] + Phosphate [cytosol] + H+ [cytosol] + Putrescine [cytosol]

85. folate transport via proton simport
   H+ [extracellular] + Folate [extracellular] => H+ [cytosol] + Folate [cytosol]

86. Heme transport via ABC system
   H2O [cytosol] + ATP [cytosol] + Heme [extracellular] => ADP [cytosol] + Phosphate [cytosol] + Heme [cytosol] + H+ [cytosol]

87. Copper transport via ABC system
   H2O [cytosol] + ATP [cytosol] + Cu2+ [extracellular] => ADP [cytosol] + Phosphate [cytosol] + Cu2+ [cytosol] + H+ [cytosol]
   Genes: 695562_._4_._peg_._1234 or 695562_._4_._peg_._1902 or 695562_._4_._peg_._1982

88. Copper-transporting ATPase, EC 3.6.3.-, 3.6.3.4, 3.A.3.-.-
   H2O [cytosol] + ATP [cytosol] + Cu2+ [cytosol] => ADP [cytosol] + Phosphate [cytosol] + Cu2+ [extracellular] + H+ [cytosol]
   Genes: 695562_._4_._peg_._1234 or 695562_._4_._peg_._1902 or 695562_._4_._peg_._1982

89. Mg2+-importing ATPase, EC 3.6.3.2, 7.2.2.m
   H2O [cytosol] + ATP [cytosol] + Mg [extracellular] => ADP [cytosol] + Phosphate [cytosol] + H+ [cytosol] + Mg [cytosol]

90. magnesium transport in/out via permease (no H+), EC 1.A.35.-.-
   Mg [cytosol] <=> Mg [extracellular]
   Genes: 695562_._4_._peg_._1629

Genes: 695562_._4_._peg_._892, 695562_._4_._peg_._894, 695562_._4_._peg_._1234, 695562_._4_._peg_._1902, 695562_._4_._peg_._1982, 695562_._4_._peg_._1850, 695562_._4_._peg_._445, 695562_._4_._peg_._1333, 695562_._4_._peg_._206, 695562_._4_._peg_._1331, 695562_._4_._peg_._204, 695562_._4_._peg_._1334, 695562_._4_._peg_._205, 695562_._4_._peg_._1236, 695562_._4_._peg_._1237, 695562_._4_._peg_._1329, 695562_._4_._peg_._1330, 695562_._4_._peg_._1654, 695562_._4_._peg_._1897, 695562_._4_._peg_._200, 695562_._4_._peg_._201, 695562_._4_._peg_._519, 695562_._4_._peg_._708, 695562_._4_._peg_._709, 695562_._4_._peg_._710, 695562_._4_._peg_._711, 695562_._4_._peg_._627, 695562_._4_._peg_._1756, 695562_._4_._peg_._1634, 695562_._4_._peg_._1632, 695562_._4_._peg_._1053, 695562_._4_._peg_._353, 695562_._4_._peg_._354, 695562_._4_._peg_._350, 695562_._4_._peg_._351, 695562_._4_._peg_._352, 695562_._4_._peg_._1751, 695562_._4_._peg_._386, 695562_._4_._peg_._242, 695562_._4_._peg_._956, 695562_._4_._peg_._1819, 695562_._4_._peg_._441, 695562_._4_._peg_._440, 695562_._4_._peg_._553, 695562_._4_._peg_._439, 695562_._4_._peg_._1876, 695562_._4_._peg_._1210, 695562_._4_._peg_._1211, 695562_._4_._peg_._1629, 695562_._4_._peg_._1893, 695562_._4_._peg_._1895, 695562_._4_._peg_._558, 695562_._4_._peg_._574, 695562_._4_._peg_._418, 695562_._4_._peg_._101, 695562_._4_._peg_._102, 695562_._4_._peg_._230, 695562_._4_._peg_._492, 695562_._4_._peg_._493, 695562_._4_._peg_._494, 695562_._4_._peg_._604, 695562_._4_._peg_._868, 695562_._4_._peg_._878, 695562_._4_._peg_._978, 695562_._4_._peg_._865